Cardiolipin Biosynthesis CL(18:2(9Z,12Z)/18:1(9Z)/22:6(4Z,7Z,10Z,13Z,16Z,19Z)/20:2(11Z,14Z)) (PW300981)

Organism: Mus musculus
Category: Metabolic
Propagated by homology from PW219254

Summary:
Cardiolipin (CL) is an important component of the inner mitochondrial membrane where it constitutes about 20% of the total lipid composition. It is essential for the optimal function of numerous enzymes that are involved in mitochondrial energy metabolism (Wikipedia). Cardiolipin biosynthesis occurs mainly in the mitochondria, but there also exists an alternative synthesis route for CDP-diacylglycerol that takes place in the endoplasmic reticulum. This second route may supplement this pathway. All membrane-localized enzymes are coloured dark green in the image. First, dihydroxyacetone phosphate (or glycerone phosphate) from glycolysis is used by the cytosolic enzyme glycerol-3-phosphate dehydrogenase [NAD(+)] to synthesize sn-glycerol 3-phosphate. Second, the mitochondrial outer membrane enzyme glycerol-3-phosphate acyltransferase esterifies an acyl-group to the sn-1 position of sn-glycerol 3-phosphate to form 1-acyl-sn-glycerol 3-phosphate (lysophosphatidic acid or LPA). Third, the enzyme 1-acyl-sn-glycerol-3-phosphate acyltransferase converts LPA into phosphatidic acid (PA or 1,2-diacyl-sn-glycerol 3-phosphate) by esterifying an acyl-group to the sn-2 position of the glycerol backbone. PA is then transferred to the inner mitochondrial membrane to continue cardiolipin synthesis. Fourth, magnesium-dependent phosphatidate cytidylyltransferase catalyzes the conversion of PA into CDP-diacylglycerol. Fifth, CDP-diacylglycerol--glycerol-3-phosphate 3-phosphatidyltransferase synthesizes phosphatidylglycerophosphate (PGP). Sixth, phosphatidylglycerophosphatase and protein-tyrosine phosphatase dephosphorylates PGP to form phosphatidylglycerol (PG). Last, cardiolipin synthase catalyzes the synthesis of cardiolipin by transferring a phosphatidyl group from a second CDP-diacylglycerol to PG. It requires a divalent metal cation cofactor.

Proteins:
Glycerol-3-phosphate dehydrogenase [NAD(+)], cytoplasmic (Gpd1, P13707); Glycerol-3-phosphate dehydrogenase [NAD(+)], cytoplasmic (Gpd1, Q5DTS5); 1-Acyl-sn-glycerol-3-phosphate acyltransferase epsilon (Agpat5, Q9D1E8); 1-acyl-sn-glycerol-3-phosphate acyltransferase epsilon (Agpat5, Q8CGN6); Phosphatidate cytidylyltransferase 2 (Cds2, Q99L43); Phosphatidate cytidylyltransferase 2 (Cds2, Q6NSU1); CDP-diacylglycerol--glycerol-3-phosphate 3-phosphatidyltransferase, mitochondrial (Pgs1, Q8BHF7); CDP-diacylglycerol--glycerol-3-phosphate 3-phosphatidyltransferase, mitochondrial (Pgs1, Q8R4R7); Phosphatidylglycerophosphatase and protein-tyrosine phosphatase 1 (Ptpmt1, Q66GT5); Phosphatidylglycerophosphatase and protein-tyrosine phosphatase 1 (Ptpmt1, Q9D622); Glycerol-3-phosphate acyltransferase; Cardiolipin synthase

Genes in the diagram:
Gpam, Crls1

Metabolites:
CDP-DG(18:2(9Z,12Z)/18:1(9Z)); CDP-DG(22:6(4Z,7Z,10Z,13Z,16Z,19Z)/20:2(11Z,14Z)); Coenzyme A; Cytidine monophosphate; Cytidine triphosphate; Dihydroxyacetone phosphate; Glycerol 3-phosphate; Hydrogen Ion; Linoleoyl-CoA; LysoPA(18:2(9Z,12Z)/0:0); NAD; NADH; Oleoyl-CoA; PA(18:2(9Z,12Z)/18:1(9Z)); PG(16:0/16:0); PGP(18:2(9Z,12Z)/18:1(9Z)); Phosphate; Pyrophosphate; Water

Reactions among these elements:
1. Dihydroxyacetone phosphate + NADH => Glycerol 3-phosphate + NAD; catalysed by Glycerol-3-phosphate dehydrogenase [NAD(+)], cytoplasmic (Gpd1)
2. Linoleoyl-CoA + Glycerol 3-phosphate => Coenzyme A + LysoPA(18:2(9Z,12Z)/0:0); catalysed by Glycerol-3-phosphate acyltransferase (Gpam), glycerol-3-phosphate acyltransferase
3. LysoPA(18:2(9Z,12Z)/0:0) + Oleoyl-CoA => PA(18:2(9Z,12Z)/18:1(9Z)) + Coenzyme A; catalysed by 1-Acyl-sn-glycerol-3-phosphate acyltransferase epsilon (Agpat5)
4. Cytidine triphosphate + PA(18:2(9Z,12Z)/18:1(9Z)) => Pyrophosphate + CDP-DG(18:2(9Z,12Z)/18:1(9Z)); catalysed by Phosphatidate cytidylyltransferase 2 (Cds2)
5. CDP-DG(18:2(9Z,12Z)/18:1(9Z)) + Glycerol 3-phosphate => PGP(18:2(9Z,12Z)/18:1(9Z)) + Cytidine monophosphate; catalysed by CDP-diacylglycerol--glycerol-3-phosphate 3-phosphatidyltransferase, mitochondrial (Pgs1)